Bordetella_SEED_model (BioSystemsUM/merlinv4_paper): Pyruvate metabolism
Organism: an organism or community that the file does not name
10 reactions and 13 genes.
The model file names no subsystems; reactions are grouped by the subsystem or pathway that their identifiers have in BiGG, VMH, KEGG or MetaCyc, so a group may be only a fragment of its pathway.

1. phosphate oxaloacetate carboxy lyase adding phosphatephosphoenolpyruvate forming (rxn00251_c0), EC 4.1.1.31
   Phosphate + Oxaloacetate + H+ ⇌ H2O + CO2 + Phosphoenolpyruvate  (cytosol_0)
   Genes: BP0215

2. (S)-lactaldehyde:NAD+ oxidoreductase (rxn01053_c0), EC 1.2.1.-, 1.2.1.21, 1.2.1.22
   H2O + NAD + L-Lactaldehyde ⇌ NADH + 2 H+ + L-Lactate  (cytosol_0)
   Genes: BP0207

3. (S)-Lactate:ferricytochrome-c 2-oxidoreductase (rxn00145_c0), EC 1.1.2.3
   2 Cytochrome c3+ + L-Lactate ⇌ Pyruvate + 2 H+ + 2 Cytochrome c2+  (cytosol_0)
   Genes: BP0484 or BP1293 or BP1669

4. Lactate ferricytochrome c 2 oxidoreductase (rxn00146_c0), EC 1.1.2.4
   2 Cytochrome c3+ + D-Lactate ⇌ Pyruvate + 2 H+ + 2 Cytochrome c2+  (cytosol_0)
   Genes: BP0651

5. ATP:pyruvate,water phosphotransferase (rxn00147_c0), EC 2.7.9.2
   H2O + ATP + Pyruvate → Phosphate + AMP + Phosphoenolpyruvate + 3 H+  (cytosol_0)
   Genes: BP1436

6. Lactate NAD plus oxidoreductase (rxn00500_c0), EC 1.1.1.28
   NAD + D-Lactate ⇌ NADH + Pyruvate + H+  (cytosol_0)
   Genes: BP0651 or BP0651

7. S Lactoylglutathione hydrolase (rxn01274_c0), EC 3.1.2.6
   H2O + (R)-S-Lactoylglutathione → GSH + H+ + D-Lactate  (cytosol_0)
   Genes: BP3213

8. S Lactoylglutathione methylglyoxal lyase isomerizing (rxn01834_c0), EC 4.4.1.5
   (R)-S-Lactoylglutathione ⇌ GSH + 2-Oxopropanal  (cytosol_0)
   Genes: BP0038

9. acetyl CoA glyoxylate C acetyltransferase thioester hydrolysing carboxymethyl forming (rxn00330_c0), EC 2.3.3.9, 4.1.3.2
   H2O + Acetyl-CoA + Glyoxalate → CoA + H+ + L-Malate  (cytosol_0)
   Genes: BP3680

10. (S)-Malate:NADP+ oxidoreductase(oxaloacetate-decarboxylating) (rxn00161_c0), EC 1.1.1.40
   NADP + L-Malate → NADPH + CO2 + Pyruvate  (cytosol_0)
   Genes: BP3456 or BP1120 or BP1064